# Cardiolipin Biosynthesis CL(11:0/18:0/i-19:0/a-21:0) (PW186908)

Organism: Homo sapiens
Category: Metabolic

## Summary
Cardiolipin (CL) is an important component of the inner mitochondrial membrane where it constitutes about 20% of the total lipid composition. It is essential for the optimal function of numerous enzymes that are involved in mitochondrial energy metabolism (Wikipedia). Cardiolipin biosynthesis occurs mainly in the mitochondria, but there also exists an alternative synthesis route for CDP-diacylglycerol that takes place in the endoplasmic reticulum. This second route may supplement this pathway. All membrane-localized enzymes are coloured dark green in the image. First, dihydroxyacetone phosphate (or glycerone phosphate) from glycolysis is used by the cytosolic enzyme glycerol-3-phosphate dehydrogenase [NAD(+)] to synthesize sn-glycerol 3-phosphate. Second, the mitochondrial outer membrane enzyme glycerol-3-phosphate acyltransferase esterifies an acyl-group to the sn-1 position of sn-glycerol 3-phosphate to form 1-acyl-sn-glycerol 3-phosphate (lysophosphatidic acid or LPA). Third, the enzyme 1-acyl-sn-glycerol-3-phosphate acyltransferase converts LPA into phosphatidic acid (PA or 1,2-diacyl-sn-glycerol 3-phosphate) by esterifying an acyl-group to the sn-2 position of the glycerol backbone. PA is then transferred to the inner mitochondrial membrane to continue cardiolipin synthesis. Fourth, magnesium-dependent phosphatidate cytidylyltransferase catalyzes the conversion of PA into CDP-diacylglycerol. Fifth, CDP-diacylglycerol--glycerol-3-phosphate 3-phosphatidyltransferase synthesizes phosphatidylglycerophosphate (PGP). Sixth, phosphatidylglycerophosphatase and protein-tyrosine phosphatase dephosphorylates PGP to form phosphatidylglycerol (PG). Last, cardiolipin synthase catalyzes the synthesis of cardiolipin by transferring a phosphatidyl group from a second CDP-diacylglycerol to PG. It requires a divalent metal cation cofactor.

## Reactions among these elements
1. Dihydroxyacetone phosphate + NADH => Glycerol 3-phosphate + NAD; catalysed by Glycerol-3-phosphate dehydrogenase [NAD(+)], cytoplasmic (GPD1)

## Proteins
Glycerol-3-phosphate dehydrogenase [NAD(+)], cytoplasmic (GPD1, P21695); 1-Acyl-sn-glycerol-3-phosphate acyltransferase epsilon (AGPAT5, Q9NUQ2); Phosphatidate cytidylyltransferase 2 (CDS2, O95674); CDP-diacylglycerol--glycerol-3-phosphate 3-phosphatidyltransferase, mitochondrial (PGS1, Q32NB8); Phosphatidylglycerophosphatase and protein-tyrosine phosphatase 1 (PTPMT1, Q8WUK0); Cardiolipin synthase (CRLS1, Q9UJA2); Glycerol-3-phosphate acyltransferase

## Genes in the diagram
GPAM

## Metabolites
CDP-DG(i-19:0/a-21:0); Coenzyme A; Cytidine monophosphate; Cytidine triphosphate; Dihydroxyacetone phosphate; Glycerol 3-phosphate; Hydrogen Ion; NAD; NADH; PG(16:0/16:0); Phosphate; Pyrophosphate; Stearoyl-CoA; Undecanoyl-CoA; Water

## References
PMID 16678169, PMID 21173190, PMID 22409430, PMID 18238778, PMID 16460752